MetaCyc:sucrose degradation II (sucrose synthase) in an organism or community that the file does not name
Subsystem of Model Exported from COBRA Toolbox (emilpaulitz/PCM), a genome-scale metabolic model of an organism or community that the file does not name. It holds 8 reactions and 3 genes.

1. Phosphoglucomutase (PGM_h), EC 5.4.2.2
   beta-D-glucose 6-phosphate + 0.0395638 prot_G01504 → Glucose 1-phosphate  (chloroplast)
   Genes: ATSus_1_5G50630

2. Phosphoglucomutase (reversible) (PGM_h_REV), EC 5.4.2.2
   Glucose 1-phosphate + 0.11664 prot_G01504 → beta-D-glucose 6-phosphate  (chloroplast)
   Genes: ATSus_1_5G50630

3. alpha-D-glucose 1,6-phosphomutase (R08639), EC 5.4.2.2
   2 H+, proton + Glucose 1-phosphate + 0.11664 prot_G01504 → D-Glucose 6-phosphate  (chloroplast)
   Genes: ATSus_1_5G50630

4. alpha-D-glucose 1,6-phosphomutase (reversible) (R08639_REV), EC 5.4.2.2
   D-Glucose 6-phosphate + 0.0395638 prot_G01504 → 2 H+, proton + Glucose 1-phosphate  (chloroplast)
   Genes: ATSus_1_5G50630

5. UDPG pyrophosphorylase (UGPase_h), EC 2.7.7.9
   Uridine triphosphate + H+, proton + Glucose 1-phosphate + 0.0365167 prot_G00844 → Diphosphate, Pyrophosphate + UDP-Glucose  (chloroplast)
   Genes: ATSus_1_3G51690

6. UDPG pyrophosphorylase (reversible) (UGPase_h_REV), EC 2.7.7.9
   Diphosphate, Pyrophosphate + UDP-Glucose + 0.0365167 prot_G00844 → Uridine triphosphate + H+, proton + Glucose 1-phosphate  (chloroplast)
   Genes: ATSus_1_3G51690

7. alpha-D-Glucose 6-phosphate ketol-isomerase (R02740), EC 5.3.1.9
   alpha-D-Glucose 6-phosphate + 0.00466817 prot_G01161 → D-Fructose 6-phosphate  (chloroplast)
   Genes: ATSus_1_4G31720

8. alpha-D-Glucose 6-phosphate ketol-isomerase (reversible) (R02740_REV), EC 5.3.1.9
   D-Fructose 6-phosphate + 0.0239154 prot_G01161 → alpha-D-Glucose 6-phosphate  (chloroplast)
   Genes: ATSus_1_4G31720

Genes: ATSus_1_5G50630, ATSus_1_4G31720, ATSus_1_3G51690